Ascorbate and aldarate metabolism - Halomonas sp. 1513
KEGG pathway halo00053
Organism: Halomonas sp. 1513 (Prokaryotes > Bacteria > other Gammaproteobacteria > Halomonas)
Derived from the reference map by orthology, which does not show that the pathway is active here.
Class: Metabolism > Carbohydrate metabolism

## UDP-GlcA/GalA biosynthesis, UDP-Glc => UDP-GlcA => UDP-GalA (module M00999, complete in this genome)
Step 1: UDP-glucose => UDP-glucuronate. UDP-glucose + H2O + 2 NAD+ <=> UDP-glucuronate + 2 NADH + 2 H+ (R00286, EC 1.1.1.22). Catalysed by UDPglucose 6-dehydrogenase: BWR19_06120, BWR19_07210, BWR19_08365, BWR19_09195.
Step 2: UDP-glucuronate <=> UDP-D-galacturonate (R01385, EC 5.1.3.6). Catalysed by UDP-glucuronate 4-epimerase: BWR19_07205, BWR19_08385.

## Further reactions
  D-Glucuronolactone <=> D-Glucarate. D-Glucuronolactone + NAD+ + 2 H2O <=> D-Glucarate + NADH + H+ (R02957, EC 1.2.1.3). Catalysed by aldehyde dehydrogenase (NAD+): BWR19_08205, BWR19_08565.
  D-Glucarate <=> 5-Dehydro-4-deoxy-D-glucarate. D-Glucarate <=> 5-Dehydro-4-deoxy-D-glucarate + H2O (R02752, EC 4.2.1.40). Catalysed by glucarate dehydratase: gudD (BWR19_13185).
  5-Dehydro-4-deoxy-D-glucarate <=> 2,5-Dioxopentanoate. 5-Dehydro-4-deoxy-D-glucarate <=> 2,5-Dioxopentanoate + H2O + CO2 (R02279, EC 4.2.1.41). Catalysed by 5-dehydro-4-deoxyglucarate dehydratase: BWR19_13205.
  2,5-Dioxopentanoate <=> 2-Oxoglutarate. 2,5-Dioxopentanoate + NADP+ + H2O <=> 2-Oxoglutarate + NADPH + H+ (R00264, EC 1.2.1.26, 1.2.1.3). Catalysed by aldehyde dehydrogenase (NAD+): BWR19_08205, BWR19_08565; 2,5-dioxopentanoate dehydrogenase: BWR19_00260, BWR19_08285, BWR19_13175.
  D-Glucarate <=> 2-Dehydro-3-deoxy-D-glucarate. D-Glucarate <=> 2-Dehydro-3-deoxy-D-glucarate + H2O (R08056, EC 4.2.1.40). Catalysed by glucarate dehydratase: gudD.
  L-Arabinonate <=> 2-Dehydro-3-deoxy-L-arabinonate. L-Arabinonate <=> 2-Dehydro-3-deoxy-L-arabinonate + H2O (R02522, EC 4.2.1.25). Catalysed by L-arabonate dehydrase: BWR19_04450.

## Modules complete in this genome
  UDP-GlcA/GalA biosynthesis, UDP-Glc => UDP-GlcA => UDP-GalA (M00999)
